# Cardiolipin Biosynthesis CL(18:1(9Z)/18:1(9Z)/16:0/16:1(9Z)) (SMP0292031)

Organism: Mus musculus
Category: Metabolite Pathway / Metabolic

## Description
Cardiolipin (CL) is an important component of the inner mitochondrial membrane where it constitutes about 20% of the total lipid composition. It is essential for the optimal function of numerous enzymes that are involved in mitochondrial energy metabolism (Wikipedia). Cardiolipin biosynthesis occurs mainly in the mitochondria, but there also exists an alternative synthesis route for CDP-diacylglycerol that takes place in the endoplasmic reticulum. This second route may supplement this pathway. All membrane-localized enzymes are coloured dark green in the image. First, dihydroxyacetone phosphate (or glycerone phosphate) from glycolysis is used by the cytosolic enzyme glycerol-3-phosphate dehydrogenase [NAD(+)] to synthesize sn-glycerol 3-phosphate. Second, the mitochondrial outer membrane enzyme glycerol-3-phosphate acyltransferase esterifies an acyl-group to the sn-1 position of sn-glycerol 3-phosphate to form 1-acyl-sn-glycerol 3-phosphate (lysophosphatidic acid or LPA). Third, the enzyme 1-acyl-sn-glycerol-3-phosphate acyltransferase converts LPA into phosphatidic acid (PA or 1,2-diacyl-sn-glycerol 3-phosphate) by esterifying an acyl-group to the sn-2 position of the glycerol backbone. PA is then transferred to the inner mitochondrial membrane to continue cardiolipin synthesis. Fourth, magnesium-dependent phosphatidate cytidylyltransferase catalyzes the conversion of PA into CDP-diacylglycerol. Fifth, CDP-diacylglycerol--glycerol-3-phosphate 3-phosphatidyltransferase synthesizes phosphatidylglycerophosphate (PGP). Sixth, phosphatidylglycerophosphatase and protein-tyrosine phosphatase dephosphorylates PGP to form phosphatidylglycerol (PG). Last, cardiolipin synthase catalyzes the synthesis of cardiolipin by transferring a phosphatidyl group from a second CDP-diacylglycerol to PG. It requires a divalent metal cation cofactor.

## Proteins
Glycerol-3-phosphate dehydrogenase [NAD(+)], cytoplasmic (Gpd1, P13707); Glycerol-3-phosphate dehydrogenase [NAD(+)], cytoplasmic (Gpd1, Q5DTS5); 1-Acyl-sn-glycerol-3-phosphate acyltransferase epsilon (Agpat5, Q9D1E8); 1-acyl-sn-glycerol-3-phosphate acyltransferase epsilon (Agpat5, Q8CGN6); Phosphatidate cytidylyltransferase 2 (Cds2, Q99L43); Phosphatidate cytidylyltransferase 2 (Cds2, Q6NSU1); CDP-diacylglycerol--glycerol-3-phosphate 3-phosphatidyltransferase, mitochondrial (Pgs1, Q8BHF7); CDP-diacylglycerol--glycerol-3-phosphate 3-phosphatidyltransferase, mitochondrial (Pgs1, Q8R4R7); Phosphatidylglycerophosphatase and protein-tyrosine phosphatase 1 (Ptpmt1, Q66GT5); Phosphatidylglycerophosphatase and protein-tyrosine phosphatase 1 (Ptpmt1, Q9D622); Glycerol-3-phosphate acyltransferase; Cardiolipin synthase

## Genes in the diagram
Gpam, Crls1

## Metabolites
CDP-DG(16:0/16:1(9Z)); CDP-DG(18:1(9Z)/18:1(9Z)); Coenzyme A; Cytidine monophosphate; Cytidine triphosphate; Dihydroxyacetone phosphate; Glycerol 3-phosphate; Hydrogen Ion; LysoPA(18:1(9Z)/0:0); NAD; NADH; Oleoyl-CoA; PA(18:1(9Z)/18:1(9Z)); PG(16:0/16:0); PGP(18:1(9Z)/18:1(9Z)); Phosphate; Pyrophosphate; Water

## Reactions among these elements
1. Dihydroxyacetone phosphate + NADH => Glycerol 3-phosphate + NAD; catalyst: Glycerol-3-phosphate dehydrogenase [NAD(+)], cytoplasmic (Gpd1)
2. Oleoyl-CoA + Glycerol 3-phosphate => Coenzyme A + LysoPA(18:1(9Z)/0:0); catalyst: Glycerol-3-phosphate acyltransferase (Gpam), glycerol-3-phosphate acyltransferase
3. LysoPA(18:1(9Z)/0:0) + Oleoyl-CoA => PA(18:1(9Z)/18:1(9Z)) + Coenzyme A; catalyst: 1-Acyl-sn-glycerol-3-phosphate acyltransferase epsilon (Agpat5)
4. Cytidine triphosphate + PA(18:1(9Z)/18:1(9Z)) => Pyrophosphate + CDP-DG(18:1(9Z)/18:1(9Z)); catalyst: Phosphatidate cytidylyltransferase 2 (Cds2)
5. CDP-DG(18:1(9Z)/18:1(9Z)) + Glycerol 3-phosphate => PGP(18:1(9Z)/18:1(9Z)) + Cytidine monophosphate; catalyst: CDP-diacylglycerol--glycerol-3-phosphate 3-phosphatidyltransferase, mitochondrial (Pgs1)

## References
PMID 3027100, PMID 3755721, PMID 3015943, PMID 1721057, PMID 16682971, PMID 16141072